Cell wall biosynthesis in Streptococcus agalactiae GB00914
Subsystem of AGORA2 Streptococcus agalactiae GB00914, a genome-scale metabolic model of Streptococcus agalactiae GB00914, version 2.01. It holds 61 reactions and 35 genes.

- CMP + 2 H+ + Plasmenylethanolamine ⇌ 1-Alkenyl-2-acylglycerol + CDP-ethanolamine(1-) in the cytosol. R07384, encoded by SAG0357_RS113765 or mraY.
- N-Acetyl-beta-D-mannosaminyl-1,4-N-acetyl-D- glucosaminyldiphosphoundecaprenol + 45 CDPglycerol ⇌ 45 CMP + 45 H+ + Prenol-45n teichoic acid in the cytosol. CDP-glycerol polyglycerophosphate glycerophosphotransferase, no gene assigned.
- 45 D-alanine + 45 ATP + Prenol-45n teichoic acid → 45 AMP + 45 H2O + 45 Diphosphate + Prenol-45n teichoic acid-alanine substituted in the cytosol. D-alanine-polyphosphoribitol ligase, encoded by SAG0357_RS114595 and (dltC or SAG0357_RS114605) and SAG0357_RS114610 and SAG0357_RS114600.
- Peptidoglycan polymer (n-1 subunits) + Prenol-45n teichoic acid-alanine substituted ⇌ glycerol teichoic acid (n=45), linked, D-ala substituted + Undecaprenyl phosphate in the cytosol. Teichoic acid D-alanine substituted export, no gene assigned.
- UDP-N-acetyl-alpha-D-glucosamine(2-) + Undecaprenyl phosphate → UMP + Undecaprenyl diphospho N-acetyl-glucosamine in the cytosol. UDP-N-acetylglucosamine:undecaprenylphosphate N-acetylglucosamine -1-phosphate transferase (EC 2.7.8.33), encoded by SAG0357_RS120410.
- H2O + 30 UDP-N-acetyl-D-galactosamine(2-) + 30 UDPglucose ⇌ minor teichoic acid (acetylgalactosamine glucose phosphate, n=30) + 30 UDP + 30 UMP in the cytosol. Minor teichoic acid synthesis (n=30), no gene assigned.
- UDP-N-acetylmuramoyl-L-alanyl-gamma-D-glutamyl-L-lysyl-D-alanyl-D-alanine + Undecaprenyl phosphate → Undecaprenyl-diphospho-N-acetylmuramoyl-L-alanyl-gamma-D-glutamyl-L-lysyl-D-alanyl-D-alanine + UMP in the cytosol. phospho-N-acetylmuramoyl-pentapeptide-transferase (gamma-glutamate) (EC 2.7.8.13), encoded by SAG0357_RS113765 or mraY.
- Undecaprenyl-diphospho-N-acetylmuramoyl-L-alanyl-gamma-D-glutamyl-L-lysyl-D-alanyl-D-alanine + UDP-N-acetyl-alpha-D-glucosamine(2-) → H+ + Undecaprenyl-diphospho-N-acetylmuramoyl-(N-acetylglucosamine)-L-alanyl-gamma-D-glutamyl-L-lysyl-D-alanyl-D-alanine + UDP in the cytosol. UDP-N-acetylglucosamine-N-acetylmuramyl-(pentapeptide)pyrophosphoryl-undecaprenol N-acetylglucosamine transferase (EC 2.4.1.227), encoded by SAG0357_RS117495 or QOR44_RS02635.
- ATP + Ammonium + Undecaprenyl-diphospho-N-acetylmuramoyl-(N-acetylglucosamine)-L-alanyl-gamma-D-glutamyl-L-lysyl-D-alanyl-D-alanine → ADP + H+ + phosphate + Undecaprenyl-diphospho-N-acetylmuramoyl-(N-acetylglucosamine)-L-alanyl-D-isoglutaminyl-L-lysyl-D-alanyl-D-alanine in the cytosol. glutamine synthetase (uaaGgla) (EC 6.3.1.2), encoded by SAG0357_RS114730.
- Undecaprenyl phosphate + UDP-N-acetylmuramoyl-L-alanyl-D-glutamyl-meso-2,6-diaminopimeloyl-D-alanyl-D-alanine → Undecaprenyl-diphospho-N-acetylmuramoyl-L-alanyl-D-glutamyl-meso-2,6-diaminopimeloyl-D-alanyl-D-alanine + UMP in the cytosol. phospho-N-acetylmuramoyl-pentapeptide-transferase (meso-2,6-diaminopimelate) (EC 2.7.8.13), encoded by SAG0357_RS113765 or mraY.
- UDP-N-acetyl-alpha-D-glucosamine(2-) + Undecaprenyl-diphospho-N-acetylmuramoyl-L-alanyl-D-glutamyl-meso-2,6-diaminopimeloyl-D-alanyl-D-alanine → H+ + Undecaprenyl-diphospho-N-acetylmuramoyl-(N-acetylglucosamine)-L-ala-D-glu-meso-2,6-diaminopimeloyl-D-ala-D-ala + UDP in the cytosol. UDP-N-acetylglucosamine-N-acetylmuramyl-(pentapeptide)pyrophosphoryl-undecaprenol N-acetylglucosamine transferase (EC 2.4.1.227), encoded by QOR44_RS02635 or SAG0357_RS117495.
- ATP + Ammonium + Undecaprenyl-diphospho-N-acetylmuramoyl-(N-acetylglucosamine)-L-ala-D-glu-meso-2,6-diaminopimeloyl-D-ala-D-ala → ADP + H+ + phosphate + Undecaprenyl-diphospho-N-acetylmuramoyl-(N-acetylglucosamine)-L-alanyl-D-glutaminyl-meso-2,6-diaminopimeloyl-D-alanyl-D-alanine in the cytosol. glutamine synthetase (uaagmda) (EC 6.3.1.2), encoded by SAG0357_RS114730.
- Peptidoglycan polymer (n-1 subunits) + H+ + Undecaprenyl-diphospho-N-acetylmuramoyl-(N-acetylglucosamine)-L-ala-D-glu-meso-2,6-diaminopimeloyl-D-ala-D-ala → Peptidoglycan polymer (n subunits) + CO2 + Undecaprenyl diphosphate in the cytosol. Peptidoglycan subunit synthesis, encoded by SAG0357_RS114940 or SAG0357_RS113715 or SAG0357_RS116970.
- H2O + Undecaprenyl diphosphate → H+ + phosphate + Undecaprenyl phosphate in the cytosol. undecaprenyl-diphosphatase (EC 3.6.1.27), encoded by SAG0357_RS120420 or WP_000905325.1.
- Peptidoglycan polymer (n-1 subunits) + Prenol-45n teichoic acid-glucose substituted ⇌ glycerol teichoic acid (n=45), linked, glucose substituted + Undecaprenyl phosphate in the cytosol. Teichoic acid glucose substituted export, no gene assigned.
- Peptidoglycan polymer (n-1 subunits) + Prenol-45n teichoic acid ⇌ glycerol teichoic acid (n=45), linked, unsubstituted + Undecaprenyl phosphate in the cytosol. Teichoic acid unsubstituted export, no gene assigned.
- Prenol-45n teichoic acid + 45 UDPglucose ⇌ 45 H+ + Prenol-45n teichoic acid-glucose substituted + 45 UDP in the cytosol. Polyglycerol-phosphate alpha-glucosyltransferase, no gene assigned.
- Ethanolamine → Acetaldehyde + Ammonium in the cytosol. Ethanolamine ammonia-lyase (EC 4.3.1.7), encoded by WP_000572890.1 or SAG0357_RS115515.
- Acetyl-CoA + D-Glucosamine 1-phosphate → N-Acetyl-D-glucosamine 1-phosphate + CoA + H+ in the cytosol. glucosamine-1-phosphate N-acetyltransferase (EC 2.3.1.157), encoded by 1154948.3.60_5_4.peg.
- ATP + Ammonium + Undecaprenyl-diphospho-N-acetylmuramoyl-(N-acetylglucosamine)-L-alanyl-D-glutamyl-L-lysyl-D-alanyl-D-alanine → ADP + H+ + phosphate + Undecaprenyl-diphospho-N-acetylmuramoyl-(N-acetylglucosamine)-L-alanyl-D-glutaminyl-L-lysyl-D-alanyl-D-alanine in the cytosol. glutamine synthetase (uaaAgld) (EC 6.3.1.2), encoded by SAG0357_RS114730.
- Glycerol 3-phosphate + fa6coa,Iso-C16:0 CoA Isohexadecanoyl-CoA ⇌ 1-hexadecanoyl-sn-glycerol 3-phosphate + CoA in the cytosol. Hexadecanoyl(palmitoyl)-glycerol-3-phosphate O-acyltransferase, encoded by WP_001021324.1 or (SAG0357_RS115390 and SAG0357_RS118630).
- 1,2-Diisoheptadecanoyl-sn-glycerol + UDPglucose ⇌ H+ + Monoglucosyl-1,2 diisoheptadecanoylglycerol + UDP in the cytosol. isoheptadecanoyl-UDP-glucosyltransferase (monoglucosyl), no gene assigned.
- Monoglucosyl-1,2 diisoheptadecanoylglycerol + UDPglucose ⇌ Diglucosyl-1,2 diisoheptadecanoylglycerol + H+ + UDP in the cytosol. isoheptadecanoyl-UDP-glucosyltransferase (diglucosyl), no gene assigned.
- 24 CDPglycerol + Diglucosyl-1,2 diisoheptadecanoylglycerol ⇌ 24 CMP + 24 H+ + Isoheptadecanoyllipoteichoic acid (n=24), linked, unsubstituted in the cytosol. isoheptadecanoyl-lipoteichoic acid synthesis (n=24), linked, unsubstituted (EC 2.7.8.12), no gene assigned.
- Isoheptadecanoyllipoteichoic acid (n=24), linked, unsubstituted + 24 UDPglucose ⇌ 24 H+ + Isoheptadecanoyllipoteichoic acid (n=24), linked, glucose substituted + 24 UDP in the cytosol. Isoheptadecanoyl-lipoteichoic acid synthesis n=24 linked glucose substituted, no gene assigned.
- 24 D-alanine + 24 ATP + Isoheptadecanoyllipoteichoic acid (n=24), linked, unsubstituted → 24 AMP + 24 H2O + Isoheptadecanoyllipoteichoic acid (n=24), linked, D-alanine substituted + 24 Diphosphate in the cytosol. Isoheptadecanoyl-lipoteichoic acid synthesis n=24 unlinked D-alanine substituted, encoded by SAG0357_RS114610.
- Isoheptadecanoyllipoteichoic acid (n=24), linked, unsubstituted + 24 UDP-N-acetyl-alpha-D-glucosamine(2-) ⇌ 24 H+ + Isoheptadecanoyllipoteichoic acid (n=24), linked, N-acetyl-D-glucosamine + 24 UDP in the cytosol. isoheptadecanoyl-lipoteichoic acid synthesis (n=24), linked, N-acetylglucosamine substituted (EC 2.7.8.-), encoded by SAG0357_RS120410.
- D-Glucosamine 1-phosphate ⇌ D-Glucosamine 6-phosphate in the cytosol. phosphoglucosamine mutase (EC 5.4.2.10), encoded by 1154948.3.937_3.peg.
- Glycerol 3-phosphate + Stearoyl-CoA (n-C18:0CoA) → 1-octadecanoyl-sn-glycerol 3-phosphate + CoA in the cytosol. Stearoyl-glycerol-3-phosphate O-acyltransferase, encoded by WP_001021324.1 or (SAG0357_RS118630 and SAG0357_RS115390).
- 1,2-Diacyl-sn-glycerol (dioctadecanoyl, n-C18:0) + UDPglucose → H+ + Monoglucosyl-1,2 distearoylglycerol + UDP in the cytosol. Stearoyl-UDP-glucosyltransferase monoglucosyl, no gene assigned.
- Monoglucosyl-1,2 distearoylglycerol + UDPglucose → Diglucosyl-1,2 distearoylglycerol + H+ + UDP in the cytosol. Stearoyl-UDP-glucosyltransferase diglucosyl, no gene assigned.
- 24 CDPglycerol + Diglucosyl-1,2 distearoylglycerol ⇌ 24 CMP + 24 H+ + Stearoyllipoteichoic acid (n=24), linked, unsubstituted in the cytosol. stearoyl-lipoteichoic acid synthesis (n=24), linked, unsubstituted (EC 2.7.8.12), no gene assigned.
- Stearoyllipoteichoic acid (n=24), linked, unsubstituted + 24 UDPglucose ⇌ 24 H+ + Stearoyllipoteichoic acid (n=24), linked, glucose substituted + 24 UDP in the cytosol. Stearoyl-lipoteichoic acsd synthesis n=24 linked glucose substituted, no gene assigned.
- 24 D-alanine + 24 ATP + Stearoyllipoteichoic acid (n=24), linked, unsubstituted → 24 AMP + 24 H2O + 24 Diphosphate + Stearoyllipoteichoic acid (n=24), linked, D-alanine substituted in the cytosol. Stearoyl-lipoteichoic acid synthesis n=24 unlinked D-alanine substituted, encoded by SAG0357_RS114610.
- Stearoyllipoteichoic acid (n=24), linked, unsubstituted + 24 UDP-N-acetyl-alpha-D-glucosamine(2-) ⇌ 24 H+ + Stearoyllipoteichoic acid (n=24), linked, N-acetyl-D-glucosamine + 24 UDP in the cytosol. stearoyl-lipoteichoic acid synthesis (n=24), linked, N-acetylglucosamine substituted (EC 2.7.8.-), encoded by SAG0357_RS120410.
- Glycerol 3-phosphate + Tetradecanoyl-CoA (n-C14:0CoA) ⇌ 1-tetradecanoyl-sn-glycerol 3-phosphate + CoA in the cytosol. Tetradecanoyl-CoA(myristoyl)-glycerol-3-phosphate O-acyltransferase, encoded by WP_001021324.1 or (SAG0357_RS118630 and SAG0357_RS115390).
- dTDP-4-dehydro-6-deoxy-alpha-D-glucose(2-) → dTDP-4-dehydro-6-deoxy-L-mannose(2-) in the cytosol. DTDP-4-Dehydrorhamnose 3, 5-Epimerase (EC 5.1.3.13), encoded by WP_000139158.1 or SAG0357_RS120030.
- 24 CDPglycerol + Diglucosyl-1,2 dianteisoheptadecanoylglycerol ⇌ Anteisoheptadecanoyllipoteichoic acid (n=24), linked, unsubstituted + 24 CMP + 24 H+ in the cytosol. anteisoheptadecanoyl-lipoteichoic acid synthesis (n=24), linked, unsubstituted (EC 2.7.8.12), no gene assigned.
- Anteisoheptadecanoyllipoteichoic acid (n=24), linked, unsubstituted + 24 UDPglucose ⇌ Anteisoheptadecanoyllipoteichoic acid (n=24), linked, glucose substituted + 24 H+ + 24 UDP in the cytosol. Anteisoheptadecanoyl-lipoteichoic acid synthesis n=24 linked glucose substituted, no gene assigned.
- Anteisoheptadecanoyllipoteichoic acid (n=24), linked, unsubstituted + 24 D-alanine + 24 ATP → Anteisoheptadecanoyllipoteichoic acid (n=24), linked, D-alanine substituted + 24 AMP + 24 H2O + 24 Diphosphate in the cytosol. Anteisoheptadecanoyl-lipoteichoic acid synthesis n=24 unlinked D-alanine substituted, encoded by SAG0357_RS114610.
- Anteisoheptadecanoyllipoteichoic acid (n=24), linked, unsubstituted + 24 UDP-N-acetyl-alpha-D-glucosamine(2-) ⇌ Anteisoheptadecanoyllipoteichoic acid (n=24), linked, N-acetyl-D-glucosamine + 24 H+ + 24 UDP in the cytosol. anteisoheptadecanoyl-lipoteichoic acid synthesis (n=24), linked, N-acetylglucosamine substituted (EC 2.7.8.-), encoded by SAG0357_RS120410.
- 24 D-alanine + 24 ATP + Myristoyllipoteichoic acid (n=24), linked, unsubstituted → 24 AMP + 24 H2O + Myristoyllipoteichoic acid (n=24), linked, D-alanine substituted + 24 Diphosphate in the cytosol. Myristoyl-lipoteichoic acid synthesis n=24 unlinked D-alanine substituted, encoded by SAG0357_RS114610.
- 24 D-alanine + 24 ATP + Palmitoyllipoteichoic acid (n=24), linked, unsubstituted → 24 AMP + 24 H2O + Palmitoyllipoteichoic acid (n=24), linked, D-alanine substituted + 24 Diphosphate in the cytosol. Palmitoyl-lipoteichoic acid synthesis n=24 unlinked D-alanine substituted, encoded by SAG0357_RS114610.
- Anteisopentadecanoyllipoteichoic acid (n=24), linked, unsubstituted + 24 D-alanine + 24 ATP → Anteisopentadecanoyllipoteichoic acid (n=24), linked, D-alanine substituted + 24 AMP + 24 H2O + 24 Diphosphate in the cytosol. Anteisopentadecanoyl-lipoteichoic acid synthesis n=24 unlinked D-alanine substituted, encoded by SAG0357_RS114610.
- 24 D-alanine + 24 ATP + Isotetradecanoyllipoteichoic acid (n=24), linked, unsubstituted → 24 AMP + 24 H2O + Isotetradecanoyllipoteichoic acid (n=24), linked, D-alanine substituted + 24 Diphosphate in the cytosol. Isotetradecanoyl-lipoteichoic acid synthesis n=24 unlinked D-alanine substituted, encoded by SAG0357_RS114610.
- 24 D-alanine + 24 ATP + Isopentadecanoyllipoteichoic acid (n=24), linked, unsubstituted → 24 AMP + 24 H2O + Isopentadecanoyllipoteichoic acid (n=24), linked, D-alanine substituted + 24 Diphosphate in the cytosol. Isopentadecanoyl-lipoteichoic acid synthesis n=24 unlinked D-alanine substituted, encoded by SAG0357_RS114610.
- 24 D-alanine + 24 ATP + Isohexadecanoyllipoteichoic acid (n=24), linked, unsubstituted → 24 AMP + 24 H2O + Isohexadecanoyllipoteichoic acid (n=24), linked, D-alanine substituted + 24 Diphosphate in the cytosol. Isohexadecanoyl-lipoteichoic acid synthesis n=24 unlinked D-alanine substituted, encoded by SAG0357_RS114610.
- Myristoyllipoteichoic acid (n=24), linked, unsubstituted + 24 UDP-N-acetyl-alpha-D-glucosamine(2-) ⇌ 24 H+ + Myristoyllipoteichoic acid (n=24), linked, N-acetyl-D-glucosamine + 24 UDP in the cytosol. myristoyl-lipoteichoic acid synthesis (n=24), linked, N-acetylglucosamine substituted (EC 2.7.8.-), encoded by SAG0357_RS120410.
- Palmitoyllipoteichoic acid (n=24), linked, unsubstituted + 24 UDP-N-acetyl-alpha-D-glucosamine(2-) ⇌ 24 H+ + Palmitoyllipoteichoic acid (n=24), linked, N-acetyl-D-glucosamine + 24 UDP in the cytosol. palmitoyl-lipoteichoic acid synthesis (n=24), linked, N-acetylglucosamine substituted (EC 2.7.8.-), encoded by SAG0357_RS120410.
- Anteisopentadecanoyllipoteichoic acid (n=24), linked, unsubstituted + 24 UDP-N-acetyl-alpha-D-glucosamine(2-) ⇌ Anteisopentadecanoyllipoteichoic acid (n=24), linked, N-acetyl-D-glucosamine + 24 H+ + 24 UDP in the cytosol. anteisopentadecanoyl-lipoteichoic acid synthesis (n=24), linked, N-acetylglucosamine substituted (EC 2.7.8.-), encoded by SAG0357_RS120410.
- Isotetradecanoyllipoteichoic acid (n=24), linked, unsubstituted + 24 UDP-N-acetyl-alpha-D-glucosamine(2-) ⇌ 24 H+ + Isotetradecanoyllipoteichoic acid (n=24), linked, N-acetyl-D-glucosamine + 24 UDP in the cytosol. isotetradecanoyl-lipoteichoic acid synthesis (n=24), linked, N-acetylglucosamine substituted (EC 2.7.8.-), encoded by SAG0357_RS120410.
- Isopentadecanoyllipoteichoic acid (n=24), linked, unsubstituted + 24 UDP-N-acetyl-alpha-D-glucosamine(2-) ⇌ 24 H+ + Isopentadecanoyllipoteichoic acid (n=24), linked, N-acetyl-D-glucosamine + 24 UDP in the cytosol. isopentadecanoyl-lipoteichoic acid synthesis (n=24), linked, N-acetylglucosamine substituted (EC 2.7.8.-), encoded by SAG0357_RS120410.
- Isohexadecanoyllipoteichoic acid (n=24), linked, unsubstituted + 24 UDP-N-acetyl-alpha-D-glucosamine(2-) ⇌ 24 H+ + Isohexadecanoyllipoteichoic acid (n=24), linked, N-acetyl-D-glucosamine + 24 UDP in the cytosol. isohexadecanoyl-lipoteichoic acid synthesis (n=24), linked, N-acetylglucosamine substituted (EC 2.7.8.-), encoded by SAG0357_RS120410.
- H+ + NADPH + UDP-N-acetyl-3-O-(1-carboxyvinyl)-D-glucosamine → NADP+ + UDP-N-acetylmuramate in the cytosol. UDP-N-acetylenolpyruvoylglucosamine reductase (EC 1.1.1.158), encoded by SAG0357_RS118390 or murB.
- L-alanine + ATP + UDP-N-acetylmuramate → ADP + H+ + phosphate + UDP-N-acetylmuramoyl-L-alanine in the cytosol. UDP-N-acetylmuramoyl-L-alanine synthetase (EC 6.3.2.8), encoded by SAG0357_RS118945.
- ATP + D-Glutamate + UDP-N-acetylmuramoyl-L-alanine → ADP + H+ + phosphate + UDP-N-acetylmuramoyl-L-alanyl-D-glutamate in the cytosol. UDP-N-acetylmuramoyl-L-alanyl-D-glutamate synthetase (EC 6.3.2.9), encoded by WP_000849675.1 or SAG0357_RS117500.
- ATP + L-lysine + UDP-N-acetylmuramoyl-L-alanyl-D-glutamate ⇌ ADP + H+ + phosphate + UDP-N-acetylmuramoyl-L-alanyl-alpha-D-glutamyl-L-lysine in the cytosol. UDP-N-acetylmuramoyl-L-alanyl-D-glutamate:L-lysine ligase, encoded by SAG0357_RS112510 or WP_000412413.1.
- meso-2,6-Diaminoheptanedioate + ATP + UDP-N-acetylmuramoyl-L-alanyl-D-glutamate → ADP + H+ + phosphate + UDP-N-acetylmuramoyl-L-alanyl-D-gamma-glutamyl-meso-2,6-diaminopimelate in the cytosol. UDP-N-acetylmuramoyl-L-alanyl-D-glutamyl-meso-2,6-diaminopimelate synthetase (EC 6.3.2.13), no gene assigned.
- D-Alanyl-D-alanine + ATP + UDP-N-acetylmuramoyl-L-alanyl-D-gamma-glutamyl-meso-2,6-diaminopimelate → ADP + H+ + phosphate + UDP-N-acetylmuramoyl-L-alanyl-D-glutamyl-meso-2,6-diaminopimeloyl-D-alanyl-D-alanine in the cytosol. UDP-N-acetylmuramoyl-L-alanyl-D-glutamyl-meso-2,6-diaminopimeloyl-D-alanyl-D-alanine synthetase (EC 6.3.2.15), no gene assigned.
- Farnesyl diphosphate + 8 Isopentenyl diphosphate → 8 Diphosphate + Undecaprenyl diphosphate in the cytosol. Undecaprenyl diphosphate synthase (EC 2.5.1.31), encoded by SAG0357_RS114280.
- 2-Octaprenyl-6-methoxy-1,4-benzoquinone + S-Adenosyl-L-methionine → 2-Octaprenyl-3-methyl-6-methoxy-1,4-benzoquinone + S-Adenosyl-L-homocysteine + H+ in the cytosol. URFGTT (EC 2.1.1.-), encoded by 1154948.3.556_13.peg or 1154948.3.558_13.peg.